The Consensus Genome-Scale Metabolic Model of Yeast (hongzhonglu/digital_cell_course): Transport [erm, vm]
Organism: Saccharomyces cerevisiae S288C
40 reactions.

1. phosphatidate (1-16:0, 2-16:1) transport, ER membrane-vacuolar membrane
   phosphatidate (1-16:0, 2-16:1) [endoplasmic reticulum membrane] <=> phosphatidate (1-16:0, 2-16:1) [vacuolar membrane]

2. phosphatidate (1-16:1, 2-16:1) transport, ER membrane-vacuolar membrane
   phosphatidate (1-16:1, 2-16:1) [endoplasmic reticulum membrane] <=> phosphatidate (1-16:1, 2-16:1) [vacuolar membrane]

3. phosphatidate (1-18:0, 2-16:1) transport, ER membrane-vacuolar membrane
   phosphatidate (1-18:0, 2-16:1) [endoplasmic reticulum membrane] <=> phosphatidate (1-18:0, 2-16:1) [vacuolar membrane]

4. phosphatidate (1-18:1, 2-16:1) transport, ER membrane-vacuolar membrane
   phosphatidate (1-18:1, 2-16:1) [endoplasmic reticulum membrane] <=> phosphatidate (1-18:1, 2-16:1) [vacuolar membrane]

5. phosphatidate (1-16:0, 2-18:1) transport, ER membrane-vacuolar membrane
   phosphatidate (1-16:0, 2-18:1) [endoplasmic reticulum membrane] <=> phosphatidate (1-16:0, 2-18:1) [vacuolar membrane]

6. phosphatidate (1-16:1, 2-18:1) transport, ER membrane-vacuolar membrane
   phosphatidate (1-16:1, 2-18:1) [endoplasmic reticulum membrane] <=> phosphatidate (1-16:1, 2-18:1) [vacuolar membrane]

7. phosphatidate (1-18:0, 2-18:1) transport, ER membrane-vacuolar membrane
   phosphatidate (1-18:0, 2-18:1) [endoplasmic reticulum membrane] <=> phosphatidate (1-18:0, 2-18:1) [vacuolar membrane]

8. phosphatidate (1-18:1, 2-18:1) transport, ER membrane-vacuolar membrane
   phosphatidate (1-18:1, 2-18:1) [endoplasmic reticulum membrane] <=> phosphatidate (1-18:1, 2-18:1) [vacuolar membrane]

9. 1-phosphatidyl-1D-myo-inositol (1-16:0, 2-16:1) transport, ER membrane-vacuolar membrane
   1-phosphatidyl-1D-myo-inositol (1-16:0, 2-16:1) [endoplasmic reticulum membrane] <=> 1-phosphatidyl-1D-myo-inositol (1-16:0, 2-16:1) [vacuolar membrane]

10. 1-phosphatidyl-1D-myo-inositol (1-16:1, 2-16:1) transport, ER membrane-vacuolar membrane
   1-phosphatidyl-1D-myo-inositol (1-16:1, 2-16:1) [endoplasmic reticulum membrane] <=> 1-phosphatidyl-1D-myo-inositol (1-16:1, 2-16:1) [vacuolar membrane]

11. 1-phosphatidyl-1D-myo-inositol (1-18:0, 2-16:1) transport, ER membrane-vacuolar membrane
   1-phosphatidyl-1D-myo-inositol (1-18:0, 2-16:1) [endoplasmic reticulum membrane] <=> 1-phosphatidyl-1D-myo-inositol (1-18:0, 2-16:1) [vacuolar membrane]

12. 1-phosphatidyl-1D-myo-inositol (1-18:1, 2-16:1) transport, ER membrane-vacuolar membrane
   1-phosphatidyl-1D-myo-inositol (1-18:1, 2-16:1) [endoplasmic reticulum membrane] <=> 1-phosphatidyl-1D-myo-inositol (1-18:1, 2-16:1) [vacuolar membrane]

13. 1-phosphatidyl-1D-myo-inositol (1-16:0, 2-18:1) transport, ER membrane-vacuolar membrane
   1-phosphatidyl-1D-myo-inositol (1-16:0, 2-18:1) [endoplasmic reticulum membrane] <=> 1-phosphatidyl-1D-myo-inositol (1-16:0, 2-18:1) [vacuolar membrane]

14. 1-phosphatidyl-1D-myo-inositol (1-16:1, 2-18:1) transport, ER membrane-vacuolar membrane
   1-phosphatidyl-1D-myo-inositol (1-16:1, 2-18:1) [endoplasmic reticulum membrane] <=> 1-phosphatidyl-1D-myo-inositol (1-16:1, 2-18:1) [vacuolar membrane]

15. 1-phosphatidyl-1D-myo-inositol (1-18:0, 2-18:1) transport, ER membrane-vacuolar membrane
   1-phosphatidyl-1D-myo-inositol (1-18:0, 2-18:1) [endoplasmic reticulum membrane] <=> 1-phosphatidyl-1D-myo-inositol (1-18:0, 2-18:1) [vacuolar membrane]

16. 1-phosphatidyl-1D-myo-inositol (1-18:1, 2-18:1) transport, ER membrane-vacuolar membrane
   1-phosphatidyl-1D-myo-inositol (1-18:1, 2-18:1) [endoplasmic reticulum membrane] <=> 1-phosphatidyl-1D-myo-inositol (1-18:1, 2-18:1) [vacuolar membrane]

17. phosphatidyl-L-serine (1-16:0, 2-16:1) transport, ER membrane-vacuolar membrane
   phosphatidyl-L-serine (1-16:0, 2-16:1) [endoplasmic reticulum membrane] <=> phosphatidyl-L-serine (1-16:0, 2-16:1) [vacuolar membrane]

18. phosphatidyl-L-serine (1-16:1, 2-16:1) transport, ER membrane-vacuolar membrane
   phosphatidyl-L-serine (1-16:1, 2-16:1) [endoplasmic reticulum membrane] <=> phosphatidyl-L-serine (1-16:1, 2-16:1) [vacuolar membrane]

19. phosphatidyl-L-serine (1-18:0, 2-16:1) transport, ER membrane-vacuolar membrane
   phosphatidyl-L-serine (1-18:0, 2-16:1) [endoplasmic reticulum membrane] <=> phosphatidyl-L-serine (1-18:0, 2-16:1) [vacuolar membrane]

20. phosphatidyl-L-serine (1-18:1, 2-16:1) transport, ER membrane-vacuolar membrane
   phosphatidyl-L-serine (1-18:1, 2-16:1) [endoplasmic reticulum membrane] <=> phosphatidyl-L-serine (1-18:1, 2-16:1) [vacuolar membrane]

21. phosphatidyl-L-serine (1-16:0, 2-18:1) transport, ER membrane-vacuolar membrane
   phosphatidyl-L-serine (1-16:0, 2-18:1) [endoplasmic reticulum membrane] <=> phosphatidyl-L-serine (1-16:0, 2-18:1) [vacuolar membrane]

22. phosphatidyl-L-serine (1-16:1, 2-18:1) transport, ER membrane-vacuolar membrane
   phosphatidyl-L-serine (1-16:1, 2-18:1) [endoplasmic reticulum membrane] <=> phosphatidyl-L-serine (1-16:1, 2-18:1) [vacuolar membrane]

23. phosphatidyl-L-serine (1-18:0, 2-18:1) transport, ER membrane-vacuolar membrane
   phosphatidyl-L-serine (1-18:0, 2-18:1) [endoplasmic reticulum membrane] <=> phosphatidyl-L-serine (1-18:0, 2-18:1) [vacuolar membrane]

24. phosphatidyl-L-serine (1-18:1, 2-18:1) transport, ER membrane-vacuolar membrane
   phosphatidyl-L-serine (1-18:1, 2-18:1) [endoplasmic reticulum membrane] <=> phosphatidyl-L-serine (1-18:1, 2-18:1) [vacuolar membrane]

25. phosphatidylethanolamine (1-16:0, 2-16:1) transport, vacuolar membrane-ER membrane
   phosphatidylethanolamine (1-16:0, 2-16:1) [vacuolar membrane] <=> phosphatidylethanolamine (1-16:0, 2-16:1) [endoplasmic reticulum membrane]

26. phosphatidylethanolamine (1-16:1, 2-16:1) transport, vacuolar membrane-ER membrane
   phosphatidylethanolamine (1-16:1, 2-16:1) [vacuolar membrane] <=> phosphatidylethanolamine (1-16:1, 2-16:1) [endoplasmic reticulum membrane]

27. phosphatidylethanolamine (1-18:0, 2-16:1) transport, vacuolar membrane-ER membrane
   phosphatidylethanolamine (1-18:0, 2-16:1) [vacuolar membrane] <=> phosphatidylethanolamine (1-18:0, 2-16:1) [endoplasmic reticulum membrane]

28. phosphatidylethanolamine (1-18:1, 2-16:1) transport, vacuolar membrane-ER membrane
   phosphatidylethanolamine (1-18:1, 2-16:1) [vacuolar membrane] <=> phosphatidylethanolamine (1-18:1, 2-16:1) [endoplasmic reticulum membrane]

29. phosphatidylethanolamine (1-16:0, 2-18:1) transport, vacuolar membrane-ER membrane
   phosphatidylethanolamine (1-16:0, 2-18:1) [vacuolar membrane] <=> phosphatidylethanolamine (1-16:0, 2-18:1) [endoplasmic reticulum membrane]

30. phosphatidylethanolamine (1-16:1, 2-18:1) transport, vacuolar membrane-ER membrane
   phosphatidylethanolamine (1-16:1, 2-18:1) [vacuolar membrane] <=> phosphatidylethanolamine (1-16:1, 2-18:1) [endoplasmic reticulum membrane]

31. phosphatidylethanolamine (1-18:0, 2-18:1) transport, vacuolar membrane-ER membrane
   phosphatidylethanolamine (1-18:0, 2-18:1) [vacuolar membrane] <=> phosphatidylethanolamine (1-18:0, 2-18:1) [endoplasmic reticulum membrane]

32. phosphatidylethanolamine (1-18:1, 2-18:1) transport, vacuolar membrane-ER membrane
   phosphatidylethanolamine (1-18:1, 2-18:1) [vacuolar membrane] <=> phosphatidylethanolamine (1-18:1, 2-18:1) [endoplasmic reticulum membrane]

33. 1-phosphatidyl-1D-myo-inositol 3-phosphate (1-16:0, 2-16:1) transport, vacuolar membrane-ER membrane
   1-phosphatidyl-1D-myo-inositol 3-phosphate (1-16:0, 2-16:1) [vacuolar membrane] <=> 1-phosphatidyl-1D-myo-inositol 3-phosphate (1-16:0, 2-16:1) [endoplasmic reticulum membrane]

34. 1-phosphatidyl-1D-myo-inositol 3-phosphate (1-16:1, 2-16:1) transport, vacuolar membrane-ER membrane
   1-phosphatidyl-1D-myo-inositol 3-phosphate (1-16:1, 2-16:1) [vacuolar membrane] <=> 1-phosphatidyl-1D-myo-inositol 3-phosphate (1-16:1, 2-16:1) [endoplasmic reticulum membrane]

35. 1-phosphatidyl-1D-myo-inositol 3-phosphate (1-18:0, 2-16:1) transport, vacuolar membrane-ER membrane
   1-phosphatidyl-1D-myo-inositol 3-phosphate (1-18:0, 2-16:1) [vacuolar membrane] <=> 1-phosphatidyl-1D-myo-inositol 3-phosphate (1-18:0, 2-16:1) [endoplasmic reticulum membrane]

36. 1-phosphatidyl-1D-myo-inositol 3-phosphate (1-18:1, 2-16:1) transport, vacuolar membrane-ER membrane
   1-phosphatidyl-1D-myo-inositol 3-phosphate (1-18:1, 2-16:1) [vacuolar membrane] <=> 1-phosphatidyl-1D-myo-inositol 3-phosphate (1-18:1, 2-16:1) [endoplasmic reticulum membrane]

37. 1-phosphatidyl-1D-myo-inositol 3-phosphate (1-16:0, 2-18:1) transport, vacuolar membrane-ER membrane
   1-phosphatidyl-1D-myo-inositol 3-phosphate (1-16:0, 2-18:1) [vacuolar membrane] <=> 1-phosphatidyl-1D-myo-inositol 3-phosphate (1-16:0, 2-18:1) [endoplasmic reticulum membrane]

38. 1-phosphatidyl-1D-myo-inositol 3-phosphate (1-16:1, 2-18:1) transport, vacuolar membrane-ER membrane
   1-phosphatidyl-1D-myo-inositol 3-phosphate (1-16:1, 2-18:1) [vacuolar membrane] <=> 1-phosphatidyl-1D-myo-inositol 3-phosphate (1-16:1, 2-18:1) [endoplasmic reticulum membrane]

39. 1-phosphatidyl-1D-myo-inositol 3-phosphate (1-18:0, 2-18:1) transport, vacuolar membrane-ER membrane
   1-phosphatidyl-1D-myo-inositol 3-phosphate (1-18:0, 2-18:1) [vacuolar membrane] <=> 1-phosphatidyl-1D-myo-inositol 3-phosphate (1-18:0, 2-18:1) [endoplasmic reticulum membrane]

40. 1-phosphatidyl-1D-myo-inositol 3-phosphate (1-18:1, 2-18:1) transport, vacuolar membrane-ER membrane
   1-phosphatidyl-1D-myo-inositol 3-phosphate (1-18:1, 2-18:1) [vacuolar membrane] <=> 1-phosphatidyl-1D-myo-inositol 3-phosphate (1-18:1, 2-18:1) [endoplasmic reticulum membrane]